One subsystem of kegg_model (ArnaudBelcour/kegg2bipartitegraph), a genome-scale metabolic model of an organism or community that the file does not name: 84 reactions and 167 genes.

1. (R)-S-lactoylglutathione hydrolase
   (R)-S-Lactoylglutathione + H2O -> Glutathione + (R)-Lactate  (cytosol)
   Genes: K01069

2. (R)-lactate:quinone 2-oxidoreductase
   (R)-Lactate + Quinone -> Pyruvate + Hydroquinone  (cytosol)
   Genes: K03777

3. (R)-2-hydroxyglutarate:pyruvate oxidoreductase [(R)-lactate-forming]
   Pyruvate + (R)-2-Hydroxyglutarate -> (R)-Lactate + 2-Oxoglutarate  (cytosol)
   Genes: K21618

4. acetyl-CoA:2-oxoglutarate C-acetyltransferase (thioester-hydrolysing, carboxymethyl forming)
   Acetyl-CoA + H2O + 2-Oxoglutarate -> (R)-2-Hydroxybutane-1,2,4-tricarboxylate + CoA  (cytosol)
   Genes: K01655 or K02594 or K10977

5. (R)-lactate:NAD+ oxidoreductase
   (R)-Lactate + NAD+ -> Pyruvate + NADH + H+  (cytosol)
   Genes: K03777 or K03778

6. pyruvate:ubiquinone oxidoreductase
   Pyruvate + Ubiquinone + H2O -> Acetate + Ubiquinol + CO2  (cytosol)
   Genes: K00156

7. ATP:acetate phosphotransferase
   ATP + Acetate -> ADP + Acetyl phosphate  (cytosol)
   Genes: K00925

8. acetyl phosphate phosphohydrolase
   Acetyl phosphate + H2O -> Acetate + Orthophosphate  (cytosol)
   Genes: K01512

9. succinyl-CoA:acetate CoA-transferase
   Succinyl-CoA + Acetate -> Acetyl-CoA + Succinate  (cytosol)
   Genes: K18118

10. pyruvate:ferredoxin 2-oxidoreductase (CoA-acetylating)
   2 Reduced ferredoxin + Acetyl-CoA + CO2 + 2 H+ -> 2 Oxidized ferredoxin + Pyruvate + CoA  (cytosol)
   Genes: K00169 or K00170 or K00171 or K00172 or K00174 or K00175 or K00189 or K03737

11. pyruvate:flavodoxin 2-oxidoreductase (CoA-acetylating)
   Pyruvate + CoA + Oxidized flavodoxin -> Acetyl-CoA + CO2 + Reduced flavodoxin  (cytosol)
   Genes: K03737 or K28726 or K28727 or K28728 or K28729

12. acetyl-CoA:propanoate CoA-transferase
   Acetyl-CoA + Propanoate -> Acetate + Propanoyl-CoA  (cytosol)
   Genes: K01026

13. ATP:acetate adenylyltransferase
   ATP + Acetate -> Diphosphate + Acetyl adenylate  (cytosol)
   Genes: K01895 or K01913

14. acetyl adenylate:CoA acetyltransferase
   Acetyl adenylate + CoA -> AMP + Acetyl-CoA  (cytosol)
   Genes: K01895 or K01913

15. acetyl-CoA hydrolase
   Acetyl-CoA + H2O -> CoA + Acetate  (cytosol)
   Genes: K01067

16. acetate:CoA ligase (ADP-forming)
   ATP + Acetate + CoA -> ADP + Acetyl-CoA + Orthophosphate  (cytosol)
   Genes: K01905 or K22224 or K24012

17. acetyl-CoA:acetyl-CoA C-acetyltransferase
   2 Acetyl-CoA -> CoA + Acetoacetyl-CoA  (cytosol)
   Genes: K00626 or K00632 or K07508 or K07509 or K07513

18. acetyl-CoA:carbon-dioxide ligase (ADP-forming)
   ATP + Acetyl-CoA + HCO3- -> ADP + Orthophosphate + Malonyl-CoA  (cytosol)
   Genes: K01946 or K01961 or K01962 or K01963 or K01964 or K02160 or K11262 or K11263 or K15036 or K15037 or K18472 or K18603 or K18604 or K18605 or K19312 or K22568

19. acetyl-CoA:formate C-acetyltransferase
   Acetyl-CoA + Formate -> CoA + Pyruvate  (cytosol)
   Genes: K00656

20. pyruvate:oxygen 2-oxidoreductase (CoA-acetylating)
   Pyruvate + CoA + Oxygen -> Hydrogen peroxide + Acetyl-CoA + CO2  (cytosol)

21. acetyl-CoA:enzyme N6-(dihydrolipoyl)lysine S-acetyltransferase
   Acetyl-CoA + Enzyme N6-(dihydrolipoyl)lysine -> CoA + [Dihydrolipoyllysine-residue acetyltransferase] S-acetyldihydrolipoyllysine  (cytosol)
   Genes: K00627

22. acetyl-CoA:phosphate acetyltransferase
   Acetyl-CoA + Orthophosphate -> CoA + Acetyl phosphate  (cytosol)
   Genes: K00625 or K04020 or K13788 or K15024

23. pyruvate:NADP+ 2-oxidoreductase (CoA-acetylating)
   Pyruvate + CoA + NADP+ -> Acetyl-CoA + CO2 + NADPH + H+  (cytosol)
   Genes: K21682

24. pyruvate:oxygen 2-oxidoreductase (phosphorylating)
   Pyruvate + Orthophosphate + Oxygen -> Acetyl phosphate + Hydrogen peroxide + CO2  (cytosol)
   Genes: K00158

25. pyruvate:carbon-dioxide ligase (ADP-forming)
   ATP + Pyruvate + HCO3- -> ADP + Orthophosphate + Oxaloacetate  (cytosol)
   Genes: K01958 or K01959 or K01960

26. (S)-lactate:oxaloacetate oxidoreductase
   (S)-Lactate + Oxaloacetate -> (S)-Malate + Pyruvate  (cytosol)

27. NTP:pyruvate O2-phosphotransferase
   Nucleoside triphosphate + Pyruvate -> NDP + Phosphoenolpyruvate  (cytosol)
   Genes: K00873 or K12406

28. pyruvate:thiamin diphosphate acetaldehydetransferase (decarboxylating)
   Pyruvate + Thiamin diphosphate -> 2-(alpha-Hydroxyethyl)thiamine diphosphate + CO2  (cytosol)
   Genes: K00161 or K00162 or K00163 or K01568 or K01652 or K01653 or K11258

29. 2-(alpha-Hydroxyethyl)thiamine diphosphate:lipoamide
   2-(alpha-Hydroxyethyl)thiamine diphosphate + Enzyme N6-(lipoyl)lysine -> [Dihydrolipoyllysine-residue acetyltransferase] S-acetyldihydrolipoyllysine + Thiamin diphosphate  (cytosol)
   Genes: K00161 or K00162 or K00163

30. ATP:pyruvate,phosphate phosphotransferase
   ATP + Pyruvate + Orthophosphate -> AMP + Phosphoenolpyruvate + Diphosphate  (cytosol)
   Genes: K01006

31. ATP:pyruvate 2-O-phosphotransferase
   ATP + Pyruvate -> ADP + Phosphoenolpyruvate  (cytosol)
   Genes: K00873 or K12406

32. ATP:pyruvate,water phosphotransferase
   ATP + Pyruvate + H2O -> AMP + Phosphoenolpyruvate + Orthophosphate  (cytosol)
   Genes: K01007

33. (S)-malate:NAD+ oxidoreductase (decarboxylating)
   (S)-Malate + NAD+ -> Pyruvate + CO2 + NADH + H+  (cytosol)
   Genes: K00027 or K00028

34. (S)-malate:FAD oxidoreductase
   (S)-Malate + FAD -> Oxaloacetate + FADH2  (cytosol)
   Genes: K00116

35. ATP:oxaloacetate carboxy-lyase (transphosphorylating;phosphoenolpyruvate-forming)
   ATP + Oxaloacetate -> ADP + Phosphoenolpyruvate + CO2  (cytosol)
   Genes: K01610

36. diphosphate:oxaloacetate carboxy-lyase (transphosphorylating;phosphoenolpyruvate-forming);
   Diphosphate + Oxaloacetate -> Orthophosphate + Phosphoenolpyruvate + CO2  (cytosol)
   Genes: K20370

37. oxaloacetate carboxy-lyase (pyruvate-forming; Na+-extruding)
   Oxaloacetate + 2 Sodium cation -> Pyruvate + CO2 + 2 Sodium cation  (cytosol)
   Genes: K01571 or K01573 or K20509

38. ITP:oxaloacetate carboxy-lyase (adding ITP; phosphoenolpyruvate-forming);
   ITP + Oxaloacetate -> IDP + Phosphoenolpyruvate + CO2  (cytosol)
   Genes: K01596

39. GTP:oxaloacetate carboxy-lyase (adding GTP;phosphoenolpyruvate-forming);
   GTP + Oxaloacetate -> GDP + Phosphoenolpyruvate + CO2  (cytosol)
   Genes: K01596

40. oxaloacetate carboxy-lyase (pyruvate-forming)
   Oxaloacetate -> Pyruvate + CO2  (cytosol)
   Genes: K01003

41. oxaloacetate keto-enol-isomerase
   Oxaloacetate -> 2-Hydroxyethylenedicarboxylate  (cytosol)
   Genes: K29029

42. phosphate:oxaloacetate carboxy-lyase (adding phosphate;phosphoenolpyruvate-forming)
   Orthophosphate + Oxaloacetate -> H2O + Phosphoenolpyruvate + CO2  (cytosol)
   Genes: K01595

43. (S)-malate:NAD+ oxidoreductase
   (S)-Malate + NAD+ -> Oxaloacetate + NADH + H+  (cytosol)
   Genes: K00024 or K00025 or K00026

44. (S)-malate hydro-lyase (fumarate-forming)
   (S)-Malate -> Fumarate + H2O  (cytosol)
   Genes: K01675 or K01676 or K01677 or K01678 or K01679 or K01774

45. acetyl-CoA:glyoxylate C-acetyltransferase (thioester-hydrolysing, carboxymethyl-forming);
   (S)-Malate + CoA -> Acetyl-CoA + H2O + Glyoxylate  (cytosol)
   Genes: K01638

46. (S)-malate:NADP+ oxidoreductase(oxaloacetate-decarboxylating)
   (S)-Malate + NADP+ -> Pyruvate + CO2 + NADPH + H+  (cytosol)
   Genes: K00029

47. (S)-malate carboxy-lyase
   (S)-Malate -> (S)-Lactate + CO2  (cytosol)
   Genes: K22212

48. (S)-lactate:ferricytochrome-c 2-oxidoreductase
   (S)-Lactate + 2 Ferricytochrome c -> Pyruvate + 2 Ferrocytochrome c + 2 H+  (cytosol)
   Genes: K00101

49. (S)-lactate:NAD+,ferredoxin oxidoreductase
   (S)-Lactate + 2 NAD+ + 2 Reduced ferredoxin -> Pyruvate + 2 NADH + 2 Oxidized ferredoxin  (cytosol)
   Genes: K26113 or K26114 or K26115

50. (S)-lactate:NAD+ oxidoreductase
   (S)-Lactate + NAD+ -> Pyruvate + NADH + H+  (cytosol)
   Genes: K00016

51. (S)-lactate:oxygen 2-oxidoreductase (decarboxylating)
   (S)-Lactate + Oxygen -> Acetate + CO2 + H2O  (cytosol)
   Genes: K00467

52. diphosphate:acetate phosphotransferase
   Diphosphate + Acetate -> Orthophosphate + Acetyl phosphate  (cytosol)

53. (S)-lactate acetaldehyde-lyase (formate-forming)
   (S)-Lactate -> Formate + Acetaldehyde  (cytosol)

54. acetaldehyde:acceptor oxidoreductase
   Acetaldehyde + Acceptor + H2O -> Acetate + Reduced acceptor  (cytosol)

55. acetaldehyde:NADP+ oxidoreductase
   Acetaldehyde + NADP+ + H2O -> Acetate + NADPH + H+  (cytosol)
   Genes: K00129 or K00138

56. acetaldehyde:NAD+ oxidoreductase (CoA-acetylating)
   Acetaldehyde + CoA + NAD+ -> Acetyl-CoA + NADH + H+  (cytosol)
   Genes: K00132 or K04021 or K04072 or K04073 or K18366

57. acetaldehyde:pyrroloquinoline-quinone oxidoreductase
   PQQ + Acetaldehyde + H2O -> PQQH2 + Acetate  (cytosol)

58. acetaldehyde:NAD+ oxidoreductase
   Acetaldehyde + NAD+ + H2O -> Acetate + NADH + H+  (cytosol)
   Genes: K00128 or K00149 or K14085 or K28615

59. lactate racemase
   (S)-Lactate -> (R)-Lactate  (cytosol)
   Genes: K22373

60. (R)-lactate:ferricytochrome-c 2-oxidoreductase
   (R)-Lactate + 2 Ferricytochrome c -> Pyruvate + 2 Ferrocytochrome c + 2 H+  (cytosol)
   Genes: K00102

61. (R)-lactate:ferricytochrome-c-553 2-oxidoreductase
   (R)-Lactate + 2 Ferricytochrome c-553 -> Pyruvate + 2 Ferrocytochrome c-553 + 2 H+  (cytosol)

62. (R)-2-hydroxy-acid:acceptor 2-oxidoreductase
   (R)-Lactate + Acceptor -> Pyruvate + Reduced acceptor  (cytosol)
   Genes: K18930 or K21836

63. (R)-lactate hydro-lyase
   (R)-Lactate -> Methylglyoxal + H2O  (cytosol)
   Genes: K05523 or K18881 or K22211

64. 2-oxopropanal:NADP+ oxidoreductase
   Methylglyoxal + NADP+ + H2O -> Pyruvate + NADPH + H+  (cytosol)

65. pyruvaldehyde:NAD+ oxidoreductase;
   Methylglyoxal + NAD+ + H2O -> Pyruvate + NADH + H+  (cytosol)
   Genes: K07248

66. (R)-lactate:NAD+,ferredoxin oxidoreductase
   (R)-Lactate + 2 NAD+ + 2 Reduced ferredoxin -> Pyruvate + 2 NADH + 2 Oxidized ferredoxin  (cytosol)
   Genes: K26113 or K26114 or K26115

67. (S)-malate:NADP+ oxidoreductase
   (S)-Malate + NADP+ -> Oxaloacetate + NADPH + H+  (cytosol)
   Genes: K00051

68. succinate:ferricytochrome-c oxidoreductase
   Succinate + 2 Ferricytochrome c -> Fumarate + 2 Ferrocytochrome c  (cytosol)
   Genes: K26318

69. succinate:quinone oxidoreductase
   Quinone + Succinate -> Hydroquinone + Fumarate  (cytosol)
   Genes: K00233 or K00234 or K00235 or K00236 or K00237 or K00239 or K00240 or K00241 or K00242 or K00244 or K00245 or K00246 or K00247 or K18859 or K18860 or K25801 or K25995 or K25996

70. (R)-S-lactoylglutathione methylglyoxal-lyase (isomerizing)
   (R)-S-Lactoylglutathione -> Glutathione + Methylglyoxal  (cytosol)
   Genes: K01759

71. enzyme N6-(dihydrolipoyl)lysine:NAD+ oxidoreductase
   Enzyme N6-(dihydrolipoyl)lysine + NAD+ -> Enzyme N6-(lipoyl)lysine + NADH + H+  (cytosol)
   Genes: K00382

72. (R)-lactaldehyde:NAD+ 2-oxidoreductase
   (R)-Lactaldehyde + NAD+ + H2O -> (R)-Lactate + NADH + H+  (cytosol)

73. acetyl-CoA:2-oxobutanoate C-acetyltransferase (thioester-hydrolysing, carboxymethyl-forming);
   (R)-2-Ethylmalate + CoA -> Acetyl-CoA + H2O + 2-Oxobutanoate  (cytosol)

74. (S)-lactaldehyde:NADP+ oxidoreductase
   (S)-Lactaldehyde + NADP+ -> Methylglyoxal + NADPH + H+  (cytosol)
   Genes: K17741 or K23257

75. ethanol:cytochrome c oxidoreductase
   Ethanol + 2 Ferricytochrome c -> 2 Ferrocytochrome c + Acetaldehyde + 2 H+  (cytosol)
   Genes: K00114

76. rxn03432
   2-Propylmalate + CoA -> 2-Oxopentanoic acid + Acetyl-CoA + H2O  (cytosol)

77. (R)-lactaldehyde:NAD+ oxidoreductase
   (R)-Lactaldehyde + NAD+ -> Methylglyoxal + NADH + H+  (cytosol)
   Genes: K00049 or K12972

78. ethanol:cytochrome c oxidoreductase
   Ethanol + 2 Ferricytochrome cL -> Acetaldehyde + 2 Ferrocytochrome cL + 2 H+  (cytosol)
   Genes: K14028 or K14029

79. ethanol:quinone oxidoreductase
   Ethanol + Ubiquinone -> Acetaldehyde + Ubiquinol  (cytosol)
   Genes: K22473 or K22474

80. acetylenedicarboxylate carboxy-lyase (pyruvate-forming)
   Acetylenedicarboxylate + H2O -> Pyruvate + CO2  (cytosol)

81. ethanol:NAD+ oxidoreductase
   Ethanol + NAD+ -> Acetaldehyde + NADH + H+  (cytosol)
   Genes: K00001 or K00121 or K04022 or K04072 or K13951 or K13952 or K13953 or K13954 or K13980 or K18857 or K28615

82. ethanol:NADP+ oxidoreductase
   Ethanol + NADP+ -> Acetaldehyde + NADPH + H+  (cytosol)
   Genes: K00002 or K12957 or K13979

83. acetyl-CoA:3-methyl-2-oxobutanoate C-acetyltransferase (thioester-hydrolysing, carboxymethyl-forming);
   alpha-Isopropylmalate + CoA -> Acetyl-CoA + 3-Methyl-2-oxobutanoic acid + H2O  (cytosol)
   Genes: K01649

84. (S)-lactaldehyde:NAD+ oxidoreductase
   (S)-Lactaldehyde + NAD+ + H2O -> (S)-Lactate + NADH + H+  (cytosol)
   Genes: K07248 or K19266

Genes: K00027, K00028, K21618, K00116, K01610, K00169, K00170, K00171, K00172, K00174, K00175, K00189, K03737, K00156, K20370, K00101, K03777, K28726, K28727, K28728, K28729, K26113, K26114, K26115, K00024, K00025, K00026, K00129, K00138, K01069, K00016, K03778, K01571, K01573, K20509, K01026, K01759, K00382, K01895, K01913, K00102, K01675, K01676, K01677, K01678, K01679, K01774, K17741, K23257, K00114, K01596, K00925, K01067, K26318, K01512, K00161, K00162, K00163, K00049, K12972, K14028, K14029, K21682, K18930, K21836, K22473, K22474, K18118, K00158, K01905, K22224, K24012, K00001, K00121, K04022, K04072, K13951, K13952, K13953, K13954, K13980, K18857, K28615, K00132, K04021, K04073, K18366, K00467, K01958, K01959, K01960, K00873, K12406, K00626, K00632, K07508, K07509, K07513, K01568, K01652, K01653, K11258, K07248, K05523, K18881, K22211, K01946, K01961, K01962, K01963, K01964, K02160, K11262, K11263, K15036, K15037, K18472, K18603, K18604, K18605, K19312, K22568, K00128, K00149, K14085, K00656, K00627, K01006, K01638, K01003, K01655, K02594, K10977, K29029, K01007, K00002, K12957, K13979, K01649, K22373, K19266, K01595, K00233, K00234, K00235, K00236, K00237, K00239, K00240, K00241, K00242, K00244, K00245, K00246, K00247, K18859, K18860, K25801, K25995, K25996, K00625, K04020, K13788, K15024, K00029, K22212, K00051

Subsystem: Pyruvate metabolism